Model Exported from COBRA Toolbox (emilpaulitz/PCM), a genome-scale metabolic model of an organism or community that the file does not name: subsystems with one or two reactions (part 2 of 2)

- Glutamine + H+, proton + Chorismate → Glutamate + 4-Amino-4-deoxychorismate in the chloroplast. chorismate:L-glutamine aminotransferase; 2.6.1.85, encoded by ATTaz_0_2G28120.
- 4-Amino-4-deoxychorismate → Pyruvate + H+, proton + 4-Aminobenzoate; p-ABA in the chloroplast. 4-amino-4-deoxychorismate pyruvate-lyase; 4.1.3.38, encoded by (ATTaz_0_1G32570 and ATTaz_0_2G28860 and ATTaz_0_3G51340) or (ATTaz_0_2G28860 and ATTaz_0_3G51340 and ATTaz_0_5G56390) or (ATTaz_0_1G32570 and ATTaz_0_2G28860 and At5g05730) or (ATTaz_0_2G28860 and ATTaz_0_5G56390 and At5g05730).
Subsystem: MetaCyc:tetrahydrofolate biosynthesis II

- Diphosphate, Pyrophosphate + Adenosine 5-monophosphate ⇌ 5-Phosphoribosyl 1-pyrophosphate + Adenine in the chloroplast. AMP:diphosphate phospho-D-ribosyltransferase (EC 2.4.2.7), encoded by At1g27450.
Subsystem: MetaCyc:adenine and adenosine salvage II

- H2O, water + 2-Oxoglutaramate → Ammonia + alpha-Ketoglutarate, 2-Oxoglutarate + H+, proton in the chloroplast. 2-oxoglutaramate amidohydrolase (EC 3.5.1.111, 3.5.1.3), encoded by At5g12040. Imported from aragem model, gpr from Uniprot
Subsystem: MetaCyc:S-methyl-5-thio-alpha-D-ribose 1-phosphate degradation I

- H2O, water + NAD+ + Acetaldehyde → NADH + Acetate + 2 H+, proton in the chloroplast. acetaldehyde:NAD+ oxidoreductase (EC 1.2.1.3, 1.2.1.5), encoded by At4g34240. Imported from aragem model, gpr from Uniprot
Subsystem: MetaCyc:ethanol degradation II

- alpha-Ketoglutarate, 2-Oxoglutarate + H+, proton + L-Tyrosine ⇌ Glutamate + 3-(4-Hydroxyphenyl)pyruvate in the chloroplast. L-tyrosine:2-oxoglutarate aminotransferase (EC 2.6.1.1, 2.6.1.9), encoded by At1g71920 or At2g22250 or At4g31990 or At5g10330 or At5g11520.
Subsystem: MetaCyc:3-(4-hydroxyphenyl)pyruvate biosynthesis

- alpha-Ketoglutarate, 2-Oxoglutarate + H+, proton + L-Tyrosine ⇌ Glutamate + 3-(4-Hydroxyphenyl)pyruvate in the chloroplast. L-tyrosine:2-oxoglutarate aminotransferase (EC 2.6.1.1, 2.6.1.9), encoded by At1g71920 or At2g22250 or At4g31990 or At5g10330 or At5g11520.
- O2, oxygen + 3-(4-Hydroxyphenyl)pyruvate → CO2, carbon dioxide + Homogentisate in the chloroplast. 4-hydroxyphenylpyruvate:oxygen oxidoreductase (hydroxylating,decarboxylating); 1.13.11.27, encoded by At1g06570.
Subsystem: MetaCyc:L-tyrosine degradation I

- H2O, water + Cys-Gly → Glycine + Cysteine in the chloroplast. L-cysteinylglycine dipeptidase (EC 3.4.11.1, 3.4.11.2, 3.4.11.23, 3.4.13.-), encoded by At4g30910 or At4g30920. Imported from aragem model, gpr from Uniprot
Subsystem: MetaCyc:gamma-glutamyl cycle

- H2O, water + Cys-Gly → Glycine + Cysteine in the chloroplast. L-cysteinylglycine dipeptidase (EC 3.4.11.1, 3.4.11.2, 3.4.11.23, 3.4.13.-), encoded by At4g30910 or At4g30920. Imported from aragem model, gpr from Uniprot
Subsystem: MetaCyc:glutathione degradation

- Guanosine triphosphate + Uridine → Guanosine diphosphate + H+, proton + Uridine 5-phosphate in the chloroplast. GTP:uridine 5'-phosphotransferase (EC 2.7.1.48), encoded by At3g27190 or At5g40870. Imported from aragem model, gpr from Uniprot
- Diphosphate, Pyrophosphate + Uridine 5-phosphate ⇌ Uracil + 5-Phosphoribosyl 1-pyrophosphate in the chloroplast. UMP:diphosphate phospho-alpha-D-ribosyltransferase (EC 2.4.2.9), encoded by At3g53900.
Subsystem: MetaCyc:pyrimidine salvage pathway

- D-Glucose 6-phosphate → 1D-myo-Inositol 3-phosphate in the chloroplast. 1D-myo-inositol-3-phosphate lyase (isomerizing) (EC 5.5.1.4), no gene assigned.
- H2O, water + 1D-myo-Inositol 3-phosphate → Orthophosphate + 2 H+, proton + myo-Inositol in the chloroplast. 1D-myo-inositol 3-phosphate phosphohydrolase (EC 3.1.3.25), encoded by At1g31190 or At4g39120. Imported from aragem model, gpr from Uniprot
Subsystem: MetaCyc:myo-inositol biosynthesis

- Adenosine 5-triphosphate + H+, proton + dGDP → Adenosine 5-diphosphate + dGTP in the chloroplast. ATP:dGDP phosphotransferase (EC 2.7.4.6), encoded by At4g11010 or At4g23900 or At5g63310.
Subsystem: MetaCyc:guanosine deoxyribonucleotides de novo biosynthesis I

- (R)-S-Lactoylglutathione ⇌ Glutathione + H+, proton + Methylglyoxal in the chloroplast. (R)-S-Lactoylglutathione methylglyoxal-lyase (isomerizing) (EC 4.4.1.5), encoded by At1g67280.
Subsystem: MetaCyc:methylglyoxal degradation I

- (R)-S-Lactoylglutathione ⇌ Glutathione + H+, proton + Methylglyoxal in the chloroplast. (R)-S-Lactoylglutathione methylglyoxal-lyase (isomerizing) (EC 4.4.1.5), encoded by At1g67280.
Subsystem: MetaCyc:methylglyoxal degradation VIII

- H2O, water + NAD+ + Betaine aldehyde ⇌ NADH + 2 H+, proton + Betaine in the chloroplast. p-cumic alcohol:NAD+ oxidoreductase (EC 1.2.1.8), encoded by At1g74920. Imported from aragem model, gpr from Uniprot
Subsystem: MetaCyc:glycine betaine biosynthesis III (plants)

- Adenosine 5-triphosphate + H+, proton + 4-Amino-5-hydroxymethyl-2-methylpyrimidine → Adenosine 5-diphosphate + 4-Amino-2-methyl-5-(phosphooxymethyl)pyrimidine in the chloroplast. ATP:4-amino-5-hydroxymethyl-2-methylpyrimidine 5-phosphotransferase (EC 2.7.1.49), encoded by At1g22940. Imported from aragem model, gpr from Uniprot
- Adenosine 5-triphosphate + 4-Amino-2-methyl-5-(phosphooxymethyl)pyrimidine → Adenosine 5-diphosphate + 2 H+, proton + 4-Amino-5-hydroxymethyl-2-methylpyrimidine diphosphate in the chloroplast. ATP:4-amino-2-methyl-5-phosphomethylpyrimidine phosphotransferase (EC 2.7.4.7), no gene assigned. Imported from aragem model, gpr from Uniprot
Subsystem: MetaCyc:hydroxymethylpyrimidine salvage

- S-Adenosylmethionine + 5-Aminoimidazole ribonucleotide ⇌ Formate + L-Methionine + H+, proton + 5'-Deoxyadenosine + 4-Amino-2-methyl-5-(phosphooxymethyl)pyrimidine + CO in the chloroplast. 5-amino-1-(5-phospho-D-ribosyl)imidazole formate-lyase (decarboxylating, 4-amino-2-methyl-5-phosphomethylpyrimidine-forming) (EC 4.1.99.17), encoded by At2g29630.
- Adenosine 5-triphosphate + 4-Amino-2-methyl-5-(phosphooxymethyl)pyrimidine → Adenosine 5-diphosphate + 2 H+, proton + 4-Amino-5-hydroxymethyl-2-methylpyrimidine diphosphate in the chloroplast. ATP:4-amino-2-methyl-5-phosphomethylpyrimidine phosphotransferase (EC 2.7.4.7), no gene assigned. Imported from aragem model, gpr from Uniprot
Subsystem: MetaCyc:4-amino-2-methyl-5-diphosphomethylpyrimidine biosynthesis I

- Adenosine 5-triphosphate + H+, proton + Selenate → Diphosphate, Pyrophosphate + Adenylyl selenate in the chloroplast. ATP:selenate adenylyltransferase (EC 2.7.7.4), encoded by At1g19920 or At3g22890 or At4g14680 or At5g43780. Imported from aragem model, gpr from Uniprot
Subsystem: MetaCyc:selenate reduction

- 7,9,7',9'-tetracis-Lycopene → Lycopene in the chloroplast. 7,9,7',9'-tetracis-lycopene cis-trans-isomerase (EC 5.2.1.13), encoded by At1g06820. Imported from aragem model, gpr from Uniprot
Subsystem: Carotenoid biosynthesis

- 7,9,7',9'-tetracis-Lycopene → Lycopene in the chloroplast. 7,9,7',9'-tetracis-lycopene cis-trans-isomerase (EC 5.2.1.13), encoded by At1g06820. Imported from aragem model, gpr from Uniprot
- 9,15,9'-tricis-zeta-Carotene ⇌ 9,9'-dicis-zeta-Carotene in the chloroplast. 9,15,9'-tricis-zeta-carotene cis-trans-isomerase (EC 5.2.1.12), encoded by At1g10830.
Subsystem: MetaCyc:trans-lycopene biosynthesis II (oxygenic phototrophs and green sulfur bacteria)

- 3 H+, proton + 7 [PR0101] Isopentenyl_diphosphate + Geranyl_diphosphate → 7 Diphosphate, Pyrophosphate + all-trans-Nonaprenyl diphosphate in the chloroplast. geranyl-diphosphate:isopentenyl-diphosphate transtransferase (adding 7 isopentenyl units) (EC 2.5.1.84), no gene assigned. Imported from aragem model, gpr from Uniprot
Subsystem: MetaCyc:nonaprenyl diphosphate biosynthesis I

- 3 H+, proton + 5 [PR0101] Isopentenyl_diphosphate + Geranylgeranyl_diphosphate → 5 Diphosphate, Pyrophosphate + all-trans-Nonaprenyl diphosphate in the chloroplast. geranylgeranyl-diphosphate:isopentenyl-diphosphate transtransferase (adding 5 isopentenyl units; 2.5.1.85, encoded by At1g17050 or At1g78510.
Subsystem: MetaCyc:nonaprenyl diphosphate biosynthesis II

- H2O, water + L-Arginine ⇌ L-Ornithine + Urea in the chloroplast. L-arginine amidinohydrolase (EC 3.5.3.1), encoded by At4g08870. Imported from aragem model, gpr from Uniprot
- alpha-Ketoglutarate, 2-Oxoglutarate + L-Ornithine + H+, proton ⇌ Glutamate + L-glutamic in the chloroplast. L-ornithine:2-oxo-acid aminotransferase (EC 2.6.1.13), no gene assigned. Evidence and GPR from Uniprot or BRENDA
Subsystem: MetaCyc:L-arginine degradation I (arginase pathway)

- H2O, water + L-Arginine ⇌ L-Ornithine + Urea in the chloroplast. L-arginine amidinohydrolase (EC 3.5.3.1), encoded by At4g08870. Imported from aragem model, gpr from Uniprot
Subsystem: MetaCyc:putrescine biosynthesis III

- 2 H+, proton + Chorismate ⇌ Isochorismate in the chloroplast. chorismate hydroxymutase (EC 5.4.4.2), encoded by At1g18870 or At1g74710.
Subsystem: MetaCyc:salicylate biosynthesis I

- 2 H+, proton + Chorismate ⇌ Isochorismate in the chloroplast. chorismate hydroxymutase (EC 5.4.4.2), encoded by At1g18870 or At1g74710.
Subsystem: MetaCyc:salicylate biosynthesis II

- 2 H+, proton + Chorismate ⇌ Isochorismate in the chloroplast. chorismate hydroxymutase (EC 5.4.4.2), encoded by At1g18870 or At1g74710.
- Isochorismate [chloroplast] → Isochorismate [cytosol]. Isochorismate transporter, precursor for SA production, no gene assigned.
Subsystem: Salicylic acid biosynthesis

- UDP-Glucose + D-Glucose 6-phosphate → Uridine diphosphate + H+, proton + alpha,alpha'-Trehalose 6-phosphate in the chloroplast. UDP-glucose:D-glucose-6-phosphate 1-alpha-D-glucosyltransferase (EC 2.4.1.15), no gene assigned. Evidence and GPR from Uniprot or BRENDA
- H2O, water + alpha,alpha'-Trehalose 6-phosphate → Orthophosphate + 2 H+, proton + alpha,alpha-Trehalose in the chloroplast. trehalose-6-phosphate phosphohydrolase (EC 3.1.3.12), no gene assigned. Imported from aragem model, gpr from Uniprot
Subsystem: MetaCyc:trehalose biosynthesis I

- Diphosphate, Pyrophosphate + Uridine 5-phosphate ⇌ Uracil + 5-Phosphoribosyl 1-pyrophosphate in the chloroplast. UMP:diphosphate phospho-alpha-D-ribosyltransferase (EC 2.4.2.9), encoded by At3g53900.
Subsystem: MetaCyc:pyrimidine nucleobases salvage I

- L-Arginine → CO2, carbon dioxide + Agmatine in the chloroplast. L-arginine carboxy-lyase (agmatine-forming) (EC 4.1.1.19), encoded by At2g16500 or At4g34710. Imported from aragem model, gpr from Uniprot
- H2O, water + Agmatine → Urea + Putrescine in the chloroplast. agmatine amidinohydrolase (EC 3.5.3.11), encoded by At4g08870. Imported from aragem model, gpr from Uniprot
Subsystem: MetaCyc:putrescine biosynthesis I

- L-Arginine → CO2, carbon dioxide + Agmatine in the chloroplast. L-arginine carboxy-lyase (agmatine-forming) (EC 4.1.1.19), encoded by At2g16500 or At4g34710. Imported from aragem model, gpr from Uniprot
Subsystem: MetaCyc:putrescine biosynthesis II

- Cysteine + O-Succinyl-L-homoserine ⇌ Cystathionine + Succinate in the chloroplast. O-succinyl-L-homoserine succinate-lyase (adding cysteine) (EC 2.5.1.48), no gene assigned. Imported from aragem model, gpr from Uniprot
- Serine + Homocysteine ⇌ H2O, water + Cystathionine in the chloroplast. L-serine hydro-lyase (adding homocysteine; L-cystathionine-forming) (EC 4.2.1.22), no gene assigned. Evidence and GPR from Uniprot or BRENDA
Subsystem: MetaCyc:homocysteine and cysteine interconversion

- Adenosine 5-triphosphate + CoA + Citrate → Adenosine 5-diphosphate + Orthophosphate + [FA0705] CoA 2:0 [Acetyl coenzyme A] + Oxaloacetate in the chloroplast. acetyl-CoA:oxaloacetate C-acetyltransferase [(pro-S)-carboxymethyl-forming, ADP-phosphorylating] (EC 2.3.3.8), no gene assigned. Imported from aragem model, gpr from Uniprot
Subsystem: MetaCyc:acetyl-CoA biosynthesis from citrate

- H2O, water + O2, oxygen + Sulfite → Hydrogen peroxide + Sulfate in the chloroplast. sulfite:oxygen oxidoreductase (EC 1.8.3.1), no gene assigned. Imported from aragem model, gpr from Uniprot
Subsystem: MetaCyc:sulfite oxidation IV (sulfite oxidase)

- D-Glucose 6-phosphate → 1D-myo-Inositol 3-phosphate in the chloroplast. 1D-myo-inositol-3-phosphate lyase (isomerizing) (EC 5.5.1.4), no gene assigned.
- Adenosine 5-triphosphate + H+, proton + myo-Inositol → Adenosine 5-diphosphate + 1D-myo-Inositol 3-phosphate in the chloroplast. ATP:1D-myo-inositol 3-phosphotransferase; (EC 2.7.1.64), no gene assigned. Evidence and GPR from Uniprot or BRENDA
Subsystem: MetaCyc:1D-myo-inositol hexakisphosphate biosynthesis III (Spirodela polyrrhiza)

- H2O, water + H+, proton + Deoxycytidine → Ammonia + Deoxyuridine in the chloroplast. deoxycytidine aminohydrolase (EC 3.5.4.5), no gene assigned. Evidence and GPR from Uniprot or BRENDA
- Adenosine 5-triphosphate + H+, proton + Deoxyuridine → Adenosine 5-diphosphate + dUMP in the chloroplast. ATP:deoxyuridine 5'-phosphotransferase (EC 2.7.1.145, 2.7.1.21), no gene assigned. Imported from aragem model, gpr from Uniprot
Subsystem: MetaCyc:pyrimidine deoxyribonucleosides salvage

- NAD+ + CoA + Acetaldehyde ⇌ NADH + [FA0705] CoA 2:0 [Acetyl coenzyme A] + H+, proton in the chloroplast. acetaldehyde:NAD+ oxidoreductase (CoA-acetylating) (EC 1.2.1.10), no gene assigned. Imported from aragem model, gpr from Uniprot
Subsystem: Benzoate degradation

- NAD+ + CoA + Acetaldehyde ⇌ NADH + [FA0705] CoA 2:0 [Acetyl coenzyme A] + H+, proton in the chloroplast. acetaldehyde:NAD+ oxidoreductase (CoA-acetylating) (EC 1.2.1.10), no gene assigned. Imported from aragem model, gpr from Uniprot
Subsystem: Degradation of aromatic compounds

- NAD+ + CoA + Acetaldehyde ⇌ NADH + [FA0705] CoA 2:0 [Acetyl coenzyme A] + H+, proton in the chloroplast. acetaldehyde:NAD+ oxidoreductase (CoA-acetylating) (EC 1.2.1.10), no gene assigned. Imported from aragem model, gpr from Uniprot
Subsystem: Dioxin degradation

- NAD+ + CoA + Acetaldehyde ⇌ NADH + [FA0705] CoA 2:0 [Acetyl coenzyme A] + H+, proton in the chloroplast. acetaldehyde:NAD+ oxidoreductase (CoA-acetylating) (EC 1.2.1.10), no gene assigned. Imported from aragem model, gpr from Uniprot
Subsystem: Xylene degradation

- 2 Glutathione + Dehydroascorbate → Ascorbate + Glutathione disulfide in the chloroplast. glutathione:dehydroascorbate oxidoreductase (EC 1.8.5.1), encoded by At5g16710. Imported from aragem model, gpr from Uniprot
- O2, oxygen + 2 Ascorbate → 2 H2O, water + 2 Dehydroascorbate in the chloroplast. L-ascorbate:oxygen oxidoreductase (EC 1.10.3.3), no gene assigned. Imported from aragem model, gpr from Uniprot
Subsystem: Ascorbate and aldarate metabolism

- H2O, water + NAD+ + Glutamate ⇌ NADH + Ammonia + alpha-Ketoglutarate, 2-Oxoglutarate + H+, proton in the chloroplast. L-glutamate:NAD+ oxidoreductase (deaminating) (EC 1.4.1.14, 1.4.1.2, 1.4.1.3), encoded by At5g53460. Imported from aragem model, gpr from Uniprot
Subsystem: MetaCyc:L-alanine degradation II (to D-lactate)

- H2O, water + NAD+ + Glutamate ⇌ NADH + Ammonia + alpha-Ketoglutarate, 2-Oxoglutarate + H+, proton in the chloroplast. L-glutamate:NAD+ oxidoreductase (deaminating) (EC 1.4.1.14, 1.4.1.2, 1.4.1.3), encoded by At5g53460. Imported from aragem model, gpr from Uniprot
Subsystem: MetaCyc:L-glutamate degradation I

- 3 O2, oxygen + 8 H+, proton + 6 Reduced ferredoxin + Heme → 3 H2O, water + 6 Oxidized ferredoxin + Fe2+ + CO + Biliverdin in the chloroplast. protoheme,reduced ferredoxin:oxygen oxidoreductase (alpha-methene-oxidizing, hydroxylating) (EC 1.14.15.20), no gene assigned. Imported from aragem model, gpr from Uniprot
- 4 H+, proton + 2 Reduced ferredoxin + Biliverdin → 2 Oxidized ferredoxin + (3Z)-Phytochromobilin in the chloroplast. (3Z)-phytochromobilin:ferredoxin oxidoreductase (EC 1.3.7.4), encoded by At3g09150. Evidence and GPR from Uniprot or BRENDA
Subsystem: MetaCyc:phytochromobilin biosynthesis

- [FA0705] CoA 2:0 [Acetyl coenzyme A] + Serotonin → CoA + N-Acetylserotonin in the chloroplast. acetyl-CoA:aralkylamine N-acetyltransferase (EC 2.3.1.87), encoded by At1g26220 or At1g32070. Imported from aragem model, gpr from Uniprot
Subsystem: Tryptophan metabolism

- Geranyl_diphosphate → Diphosphate, Pyrophosphate + (S)-Limonene in the chloroplast. geranyl-diphosphate diphosphate-lyase [cyclizing; (4S)-limonene-forming] (EC 4.2.3.16), no gene assigned. Imported from aragem model, gpr from Uniprot
Subsystem: MetaCyc:monoterpene biosynthesis

- Geranyl_diphosphate → Diphosphate, Pyrophosphate + (S)-Limonene in the chloroplast. geranyl-diphosphate diphosphate-lyase [cyclizing; (4S)-limonene-forming] (EC 4.2.3.16), no gene assigned. Imported from aragem model, gpr from Uniprot
- H2O, water + Geranyl_diphosphate → Diphosphate, Pyrophosphate + (+)-Linalool in the chloroplast. geranyl-diphosphate diphosphate-lyase [(3S)-linalool-forming] (EC 4.2.3.25), encoded by At1g61680. Evidence and GPR from Uniprot or BRENDA
Subsystem: Monoterpenoid biosynthesis

- ent-Copalyl diphosphate → Diphosphate, Pyrophosphate + 3 H+, proton + ent-Kaurene in the chloroplast. ent-copalyl-diphosphate diphosphate-lyase (EC 4.2.3.19), encoded by At1g79460. Imported from aragem model, gpr from Uniprot
- 3 H+, proton + Geranylgeranyl_diphosphate → ent-Copalyl diphosphate in the chloroplast. ent-copalyl-diphosphate lyase (EC 5.5.1.13), encoded by At4g02780. Imported from aragem model, gpr from Uniprot
Subsystem: MetaCyc:ent-kaurene biosynthesis I

- Dehydroalanine → 2-Iminopropanoate in the chloroplast. R11100 (EC 4.1.99.1, 4.1.99.2, 4.3.1.17, 4.3.3.8), no gene assigned. Evidence and GPR from Uniprot or BRENDA
- H2O, water + 2-Iminopropanoate → Ammonia + Pyruvate in the chloroplast. 2-iminopropanoate aminohydrolase (EC 3.5.99.10, 4.1.99.1, 4.1.99.2, 4.3.1.17), no gene assigned. Evidence and GPR from Uniprot or BRENDA
Subsystem: MetaCyc:D-serine degradation

- Adenosine 5-triphosphate + (6S)-6beta-Hydroxy-1,4,5,6-tetrahydronicotinamide-adenine dinucleotide → NADH + Adenosine 5-diphosphate + Orthophosphate + 3 H+, proton in the chloroplast. (6S)-6beta-hydroxy-1,4,5,6-tetrahydronicotinamide-adenine dinucleotide hydro-lyase (ATP-hydrolysing, NADH-forming) (EC 4.2.1.93), encoded by At5g19150. Evidence and GPR from Uniprot or BRENDA
Subsystem: MetaCyc:NADH repair (eukaryotes)

- Adenosine 5-triphosphate + (6S)-6beta-Hydroxy-1,4,5,6-tetrahydronicotinamide-adenine dinucleotide phosphate → NADPH + Adenosine 5-diphosphate + Orthophosphate + H+, proton in the chloroplast. (6S)-6beta-hydroxy-1,4,5,6-tetrahydronicotinamide-adenine-dinucleotide-phosphate hydro-lyase (ATP-hydrolysing; NADPH-forming) (EC 4.2.1.93), encoded by At5g19150. Evidence and GPR from Uniprot or BRENDA
Subsystem: MetaCyc:NADPH repair (eukaryotes)

- H2O, water + Adenosine 5-triphosphate + L-Methionine → Orthophosphate + Diphosphate, Pyrophosphate + S-Adenosylmethionine in the chloroplast. ATP:L-methionine S-adenosyltransferase (EC 2.5.1.6), no gene assigned. Evidence and GPR from Uniprot or BRENDA
- H2O, water + Adenosylhomocysteine → Homocysteine + Adenosine in the chloroplast. S-adenosyl-L-homocysteine hydrolase (EC 3.13.2.1), no gene assigned. Evidence and GPR from Uniprot or BRENDA
Subsystem: MetaCyc:L-methionine degradation I (to L-homocysteine)

- H2O, water + Adenosine 5-triphosphate + L-Methionine → Orthophosphate + Diphosphate, Pyrophosphate + S-Adenosylmethionine in the chloroplast. ATP:L-methionine S-adenosyltransferase (EC 2.5.1.6), no gene assigned. Evidence and GPR from Uniprot or BRENDA
Subsystem: MetaCyc:S-adenosyl-L-methionine biosynthesis

- H2O, water + Adenosine 5-triphosphate + L-Methionine → Orthophosphate + Diphosphate, Pyrophosphate + S-Adenosylmethionine in the chloroplast. ATP:L-methionine S-adenosyltransferase (EC 2.5.1.6), no gene assigned. Evidence and GPR from Uniprot or BRENDA
Subsystem: MetaCyc:ethene biosynthesis I (plants)

- Adenosine 5-triphosphate + Adenosine → Adenosine 5-diphosphate + Adenosine 5-monophosphate + H+, proton in the chloroplast. ATP:adenosine 5'-phosphotransferase (EC 2.7.1.20), no gene assigned. Evidence and GPR from Uniprot or BRENDA
Subsystem: MetaCyc:adenine and adenosine salvage VI

- H2O, water + Cytidine 5-monophosphate → Orthophosphate + Cytidine in the chloroplast. cytidine-5'-monophosphate phosphohydrolase (EC 3.1.3.5, 3.1.3.91), no gene assigned. Evidence and GPR from Uniprot or BRENDA
- H2O, water + Uridine 5-phosphate → Orthophosphate + Uridine in the chloroplast. uridine 5'-monophosphate phosphohydrolase (EC 3.1.3.5), no gene assigned. Evidence and GPR from Uniprot or BRENDA
Subsystem: MetaCyc:UTP and CTP dephosphorylation I

- alpha-Ketoglutarate, 2-Oxoglutarate + L-Ornithine + H+, proton ⇌ Glutamate + L-glutamic in the chloroplast. L-ornithine:2-oxo-acid aminotransferase (EC 2.6.1.13), no gene assigned. Evidence and GPR from Uniprot or BRENDA
Subsystem: MetaCyc:L-ornithine biosynthesis II

- H2O, water + Adenosine 5-monophosphate + H+, proton → Ammonia + Inosine 5-Monophosphate in the chloroplast. AMP aminohydrolase (EC 3.5.4.17, 3.5.4.6), no gene assigned. Evidence and GPR from Uniprot or BRENDA
- H2O, water + NAD+ + H+, proton + Inosine 5-Monophosphate ⇌ NADH + Xanthosine 5'-phosphate in the chloroplast. IMP:NAD+ oxidoreductase (EC 1.1.1.205), no gene assigned. Evidence and GPR from Uniprot or BRENDA
Subsystem: MetaCyc:adenosine nucleotides degradation I

- H2O, water + GMP → Orthophosphate + 2 H+, proton + Guanosine in the chloroplast. guanosine 5'-monophosphate phosphohydrolase (EC 3.1.3.5), no gene assigned. Evidence and GPR from Uniprot or BRENDA
Subsystem: MetaCyc:guanosine nucleotides degradation I

- H2O, water + GMP → Orthophosphate + 2 H+, proton + Guanosine in the chloroplast. guanosine 5'-monophosphate phosphohydrolase (EC 3.1.3.5), no gene assigned. Evidence and GPR from Uniprot or BRENDA
Subsystem: MetaCyc:guanosine nucleotides degradation II

- 3 H+, proton + 3 [PR0101] Isopentenyl_diphosphate + [PR010301] trans_trans-Farnesyl_diphosphate → 3 Diphosphate, Pyrophosphate + all-trans-Hexaprenyl diphosphate in the chloroplast. (2E,6E)-farnesyl-diphosphate:isopentenyl-diphosphate farnesyltranstransferase (adding 3 isopentenyl units) (EC 2.5.1.83), no gene assigned. Evidence and GPR from Uniprot or BRENDA
Subsystem: MetaCyc:hexaprenyl diphosphate biosynthesis

- 3 H+, proton + 4 [PR0101] Isopentenyl_diphosphate + [PR010301] trans_trans-Farnesyl_diphosphate → 4 Diphosphate, Pyrophosphate + all-trans-Heptaprenyl diphosphate in the chloroplast. (2E,6E)-farnesyl-diphosphate:isopentenyl-diphosphate farnesyltranstransferase (adding 4 isopentenyl units) (EC 2.5.1.30), no gene assigned. Evidence and GPR from Uniprot or BRENDA
Subsystem: MetaCyc:heptaprenyl diphosphate biosynthesis

- O2, oxygen + 3-(4-Hydroxyphenyl)pyruvate → CO2, carbon dioxide + Homogentisate in the chloroplast. 4-hydroxyphenylpyruvate:oxygen oxidoreductase (hydroxylating,decarboxylating); 1.13.11.27, encoded by At1g06570.
Subsystem: MetaCyc:plastoquinol-9 biosynthesis I

- 3 H+, proton + 5 [PR0101] Isopentenyl_diphosphate + [PR010301] trans_trans-Farnesyl_diphosphate → 5 Diphosphate, Pyrophosphate + all-trans-Octaprenyl diphosphate in the chloroplast. (2E,6E)-farnesyl-diphosphate:isopentenyl-diphosphate farnesyltranstransferase (adding 5 isopentenyl units) (EC 2.5.1.90), no gene assigned. Evidence and GPR from Uniprot or BRENDA
Subsystem: MetaCyc:octaprenyl diphosphate biosynthesis

- H2O, water + H+, proton + dUTP → Diphosphate, Pyrophosphate + dUMP in the chloroplast. dUTP nucleotidohydrolase (EC 3.6.1.23), no gene assigned. Evidence and GPR from Uniprot or BRENDA
Subsystem: MetaCyc:pyrimidine deoxyribonucleotides dephosphorylation

- H2O, water + H+, proton + Cytidine → Ammonia + Uridine in the chloroplast. cytidine aminohydrolase (EC 3.5.4.5), no gene assigned. Evidence and GPR from Uniprot or BRENDA
Subsystem: MetaCyc:pyrimidine ribonucleosides salvage II

- H2O, water + 2 H+, proton + Urea → CO2, carbon dioxide + 2 Ammonia in the chloroplast. urea amidohydrolase (EC 3.5.1.5), no gene assigned. Evidence and GPR from Uniprot or BRENDA
Subsystem: MetaCyc:urea degradation II

- Adenosine 5-triphosphate + H+, proton + Pseudouridine → Adenosine 5-diphosphate + Pseudouridine 5'-phosphate in the chloroplast. ATP:pseudouridine 5'-phosphotransferase (EC 2.7.1.83), no gene assigned. Evidence and GPR from Uniprot or BRENDA
- 2 H+, proton + Uracil + D-Ribose 5-phosphate ⇌ H2O, water + Pseudouridine 5'-phosphate in the chloroplast. uracil hydro-lyase (adding D-ribose 5-phosphate;pseudouridine-5'-phosphate-forming) (EC 4.2.1.70), no gene assigned. Evidence and GPR from Uniprot or BRENDA
Subsystem: MetaCyc:pseudouridine degradation

- GDP-mannose → H2O, water + GDP-4-dehydro-6-deoxy-D-mannose in the chloroplast. GDP-alpha-D-mannose 4,6-hydro-lyase (GDP-4-dehydro-alpha-D-rhamnose-forming); (EC 4.2.1.47), encoded by At5g66280. Evidence and GPR from Uniprot or BRENDA
Subsystem: MetaCyc:GDP-L-fucose biosynthesis I (from GDP-D-mannose)

- H2O, water + L-Asparagine → Ammonia + Aspartate in the chloroplast. L-asparagine amidohydrolase (EC 3.5.1.1, 3.5.1.38, 3.5.5.4), no gene assigned. Evidence and GPR from Uniprot or BRENDA
Subsystem: MetaCyc:L-asparagine degradation I

- Adenosine 5-triphosphate + H+, proton + Guanosine → Adenosine 5-diphosphate + GMP in the chloroplast. ATP:guanosine 5'-phosphotransferase (EC 2.7.1.73), no gene assigned. Evidence and GPR from Uniprot or BRENDA
Subsystem: MetaCyc:guanine and guanosine salvage III

- H2O, water + NAD+ + Succinate semialdehyde → NADH + H+, proton + Succinate in the chloroplast. succinate-semialdehyde:NAD+ oxidoreductase (EC 1.2.1.16, 1.2.1.24), no gene assigned. Evidence and GPR from Uniprot or BRENDA
- alpha-Ketoglutarate, 2-Oxoglutarate + H+, proton + 4-Aminobutanoate ⇌ Glutamate + Succinate semialdehyde in the chloroplast. 4-aminobutanoate:2-oxoglutarate aminotransferase (EC 2.6.1.19), no gene assigned. Evidence and GPR from Uniprot or BRENDA
Subsystem: MetaCyc:4-aminobutanoate degradation I

- H2O, water + NAD+ + Succinate semialdehyde → NADH + H+, proton + Succinate in the chloroplast. succinate-semialdehyde:NAD+ oxidoreductase (EC 1.2.1.16, 1.2.1.24), no gene assigned. Evidence and GPR from Uniprot or BRENDA
Subsystem: MetaCyc:4-aminobutanoate degradation IV

- H2O, water + NAD+ + Succinate semialdehyde → NADH + H+, proton + Succinate in the chloroplast. succinate-semialdehyde:NAD+ oxidoreductase (EC 1.2.1.16, 1.2.1.24), no gene assigned. Evidence and GPR from Uniprot or BRENDA
Subsystem: Tyrosine metabolism

- Cysteine + Hydrogen cyanide ⇌ H+, proton + Hydrosulfide + 3-Cyano-L-alanine in the chloroplast. L-cysteine hydrogen-sulfide-lyase (adding HCN) (EC 4.4.1.9), no gene assigned. Evidence and GPR from Uniprot or BRENDA
Subsystem: MetaCyc:cyanide degradation

- Cysteine + Hydrogen cyanide ⇌ H+, proton + Hydrosulfide + 3-Cyano-L-alanine in the chloroplast. L-cysteine hydrogen-sulfide-lyase (adding HCN) (EC 4.4.1.9), no gene assigned. Evidence and GPR from Uniprot or BRENDA
- H2O, water + 3-Cyano-L-alanine → L-Asparagine in the chloroplast. L-asparagine hydro-lyase (3-cyanoalanine-forming) (EC 3.5.5.4, 4.2.1.65), no gene assigned. Evidence and GPR from Uniprot or BRENDA
Subsystem: MetaCyc:cyanide detoxification I

- 2 H+, proton + D-Mannose 6-phosphate ⇌ D-Fructose 6-phosphate in the chloroplast. D-mannose-6-phosphate aldose-ketose-isomerase (EC 5.3.1.8), no gene assigned. Evidence and GPR from Uniprot or BRENDA
Subsystem: MetaCyc:D-mannose degradation I

- 2 H+, proton + D-Mannose 6-phosphate ⇌ D-Fructose 6-phosphate in the chloroplast. D-mannose-6-phosphate aldose-ketose-isomerase (EC 5.3.1.8), no gene assigned. Evidence and GPR from Uniprot or BRENDA
Subsystem: MetaCyc:mannitol biosynthesis

- 2 H+, proton + D-Mannose 6-phosphate ⇌ D-Fructose 6-phosphate in the chloroplast. D-mannose-6-phosphate aldose-ketose-isomerase (EC 5.3.1.8), no gene assigned. Evidence and GPR from Uniprot or BRENDA
Subsystem: MetaCyc:mannitol degradation II

- Adenosine 5-triphosphate + Glycerol ⇌ Adenosine 5-diphosphate + H+, proton + sn-Glycerol 3-phosphate in the chloroplast. ATP:glycerol 3-phosphotransferase (EC 2.7.1.30), no gene assigned. Evidence and GPR from Uniprot or BRENDA
Subsystem: MetaCyc:glycerol degradation I

- Pyruvate + Serine + H+, proton ⇌ L-Alanine + Hydroxypyruvate in the chloroplast. L-serine:pyruvate aminotransferase (EC 2.6.1.51), no gene assigned. Evidence and GPR from Uniprot or BRENDA
Subsystem: MetaCyc:L-serine biosynthesis II

- L-Threonine ⇌ Glycine + Acetaldehyde in the chloroplast. L-threonine acetaldehyde-lyase (glycine-forming) (EC 4.1.2.48, 4.1.2.5), no gene assigned. Evidence and GPR from Uniprot or BRENDA
Subsystem: MetaCyc:glycine biosynthesis

- H+, proton + [FA0705] CoA 3:1;O2 [Malonyl-Coenzyme A] → CO2, carbon dioxide + [FA0705] CoA 2:0 [Acetyl coenzyme A] in the chloroplast. malonyl-CoA carboxy-lyase (acetyl-CoA-forming) (EC 4.1.1.9), no gene assigned. Evidence and GPR from Uniprot or BRENDA
Subsystem: Propanoate metabolism